One subsystem of Achromobacter xylosoxidans JMCD_G1432 (cristalzucsd/Achromobacter_xylosoxidans), a genome-scale metabolic model of Achromobacter xylosoxidans: 126 reactions and 60 genes.
The model file names no subsystems; reactions are grouped by the subsystem or pathway that their identifiers have in BiGG, VMH, KEGG or MetaCyc, so a group may be only a fragment of its pathway.

1. Nucleoside diphosphatase  GDP, EC 3.6.1.6, 3.6.1.5, 3.6.1.42
   GDP + H2O -> H+ + Phosphate + GMP  (cytoplasm)

2. 5'-nucleotidase (GMP), EC 3.1.3.5
   GMP + H2O -> Phosphate + Guanosine  (cytoplasm)
   Genes: fig|222.466.peg.644 or fig|222.466.peg.5244

3. Guanosine kinase, EC 2.7.1.73
   ATP + Guanosine -> H+ + ADP + GMP  (cytoplasm)

4. Guanylate kinase (GMP:ATP), EC 2.7.4.8
   ATP + GMP <-> ADP + GDP  (cytoplasm)
   Genes: fig|222.466.peg.5181

5. Nucleoside diphosphatase  UDP, EC 3.6.1.6, 3.6.1.5, 3.1.3.2, 3.6.1.9
   H2O + UDP -> H+ + UMP + Phosphate  (cytoplasm)
   Genes: fig|222.466.peg.3179 or fig|222.466.peg.5422

6. 5'-nucleotidase (UMP), EC 3.1.3.5
   UMP + H2O -> Phosphate + Uridine  (cytoplasm)
   Genes: fig|222.466.peg.644 or fig|222.466.peg.5244

7. Pyrimidine-nucleoside phosphorylase (uracil), EC 2.4.2.3, 2.4.2.2
   Phosphate + Uridine <-> Alpha-D-Ribose 1-phosphate + Uracil  (cytoplasm)

8. Purine-nucleoside phosphorylase (Adenosine), EC 2.4.2.1
   Phosphate + Adenosine <-> Alpha-D-Ribose 1-phosphate + Adenine  (cytoplasm)

9. Purine-nucleoside phosphorylase (Deoxyadenosine), EC 2.4.2.1
   Phosphate + Deoxyadenosine <-> 2-Deoxy-D-ribose 1-phosphate + Adenine  (cytoplasm)

10. Deoxyuridine phosphorylase, EC 2.4.2.3, 2.4.2.1, 2.4.2.4, 2.4.2.2
   Deoxyuridine + Phosphate <-> 2-Deoxy-D-ribose 1-phosphate + Uracil  (cytoplasm)

11. Thymidine phosphorylase, EC 2.4.2.4, 2.4.2.2
   Phosphate + Thymidine <-> 2-Deoxy-D-ribose 1-phosphate + Thymine  (cytoplasm)

12. Uracil phosphoribosyltransferase, EC 2.4.2.9
   Uracil + 5-Phospho-alpha-D-ribose 1-diphosphate -> UMP + Diphosphate  (cytoplasm)
   Genes: fig|222.466.peg.2509

13. UMP kinase, EC 2.7.4.4, 2.7.4.22, 2.7.4.14
   UMP + ATP <-> ADP + UDP  (cytoplasm)
   Genes: fig|222.466.peg.5413

14. Pyrimidine oxygenase
   H+ + O2 + Uracil + NADH -> Ureidoacrylate peracid + NAD+  (cytoplasm)
   Genes: fig|222.466.peg.4837

15. Dihydrouracil dehydrogenase (NAD), EC 1.3.1.1
   NAD+ + 5,6-dihydrouracil <-> H+ + Uracil + NADH  (cytoplasm)
   Genes: fig|222.466.peg.6808

16. Adenine phosphoribosyltransferase, EC 2.4.2.8, 2.4.2.7
   5-Phospho-alpha-D-ribose 1-diphosphate + Adenine -> Diphosphate + AMP  (cytoplasm)
   Genes: fig|222.466.peg.1412

17. Adenine deaminase, EC 3.5.4.2
   H+ + H2O + Adenine -> Ammonium + Hypoxanthine  (cytoplasm)

18. Hypoxanthine phosphoribosyltransferase (Hypoxanthine), EC 2.4.2.8
   5-Phospho-alpha-D-ribose 1-diphosphate + Hypoxanthine -> IMP + Diphosphate  (cytoplasm)

19. 5'-nucleotidase (IMP), EC 3.1.3.5, 3.1.3.99
   IMP + H2O -> Phosphate + Inosine  (cytoplasm)
   Genes: fig|222.466.peg.644 or fig|222.466.peg.5244

20. Purine-nucleoside phosphorylase (Inosine), EC 2.4.2.15, 2.4.2.1
   Phosphate + Inosine <-> Alpha-D-Ribose 1-phosphate + Hypoxanthine  (cytoplasm)

21. Hypoxanthine dehydrogenase, EC 1.17.1.4
   NAD+ + H2O + Hypoxanthine -> H+ + Xanthine + NADH  (cytoplasm)
   Genes: fig|222.466.peg.4365

22. Xanthine phosphoribosyltransferase, EC 2.4.2.8, 2.4.2.22
   Xanthine + 5-Phospho-alpha-D-ribose 1-diphosphate -> Diphosphate + Xanthosine 5'-phosphate  (cytoplasm)
   Genes: fig|222.466.peg.6079

23. 5'-nucleotidase (XMP), EC 3.1.3.5
   Xanthosine 5'-phosphate + H2O -> Xanthosine + Phosphate  (cytoplasm)
   Genes: fig|222.466.peg.644 or fig|222.466.peg.5244

24. Xanthine dehydrogenase, EC 1.17.1.4
   Xanthine + NAD+ + H2O -> H+ + NADH + Urate  (cytoplasm)
   Genes: fig|222.466.peg.4365

25. Insosine kinase, EC 2.7.1.73
   ATP + Inosine -> H+ + IMP + ADP  (cytoplasm)

26. Uridine kinase  ATPUridine, EC 2.7.1.48, 2.7.1.213
   ATP + Uridine -> H+ + UMP + ADP  (cytoplasm)

27. Nucleoside triphosphate pyrophosphorylase (gtp), EC 3.6.1.8, 3.6.1.-, 3.6.1.9
   H2O + GTP -> H+ + Diphosphate + GMP  (cytoplasm)
   Genes: fig|222.466.peg.5422

28. Nucleoside triphosphate tripolyhydrolase
   H2O + GTP -> Inorganic triphosphate + Guanosine  (cytoplasm)
   Genes: fig|222.466.peg.1158

29. Ribonucleoside-diphosphate reductase (ADP), EC 1.17.4.1
   ADP + Reduced thioredoxin -> DADP + Oxidized thioredoxin + H2O  (cytoplasm)
   Genes: fig|222.466.peg.216 and fig|222.466.peg.217

30. Nucleoside-diphosphate kinase (ATP:dADP), EC 2.7.4.6
   DADP + ATP <-> ADP + DATP  (cytoplasm)
   Genes: fig|222.466.peg.6101

31. DATP amine hydrolysis (spontaneous)
   H+ + DATP + H2O -> Ammonium + DITP(4-)  (cytoplasm)
   Genes: none (spontaneous)

32. Nucleoside triphosphate pyrophosphorylase (ditp), EC 3.6.1.66, 3.6.1.-
   DITP(4-) + H2O -> H+ + DIMP C10H12N4O7P + Diphosphate  (cytoplasm)
   Genes: fig|222.466.peg.5154

33. 5'-nucleotidase (dIMP)
   DIMP C10H12N4O7P + H2O -> Phosphate + Deoxyinosine  (cytoplasm)
   Genes: fig|222.466.peg.5244

34. Nucleoside triphosphate pyrophosphorylase (datp), EC 3.6.1.19, 3.6.1.9
   DATP + H2O -> H+ + Diphosphate + DAMP  (cytoplasm)
   Genes: fig|222.466.peg.5422

35. 5'-nucleotidase (dAMP), EC 3.1.3.5, 3.1.3.89
   H2O + DAMP -> Phosphate + Deoxyadenosine  (cytoplasm)
   Genes: fig|222.466.peg.5244

36. Deoxyadenosine deaminase, EC 3.5.4.4
   H+ + Deoxyadenosine + H2O -> Ammonium + Deoxyinosine  (cytoplasm)
   Genes: fig|222.466.peg.3610

37. Deoxyadenylate kinase, EC 2.7.4.11, 2.7.4.13, 2.7.4.3
   ATP + DAMP <-> DADP + ADP  (cytoplasm)
   Genes: fig|222.466.peg.3741

38. Ribonucleoside-diphosphate reductase (UDP), EC 1.17.4.1
   Reduced thioredoxin + UDP -> DUDP + Oxidized thioredoxin + H2O  (cytoplasm)
   Genes: fig|222.466.peg.216 and fig|222.466.peg.217

39. Nucleoside-diphosphate kinase (ATP:dUDP), EC 2.7.4.6
   DUDP + ATP <-> DUTP + ADP  (cytoplasm)
   Genes: fig|222.466.peg.6101

40. DUTP diphosphatase, EC 3.6.1.-, 3.6.1.23, 3.6.1.9
   DUTP + H2O -> H+ + Diphosphate + DUMP  (cytoplasm)
   Genes: fig|222.466.peg.3796 or fig|222.466.peg.5422

41. Thymidylate synthase, EC 2.1.1.45
   5,10-Methylenetetrahydrofolate + DUMP -> DTMP + 7,8-Dihydrofolate  (cytoplasm)
   Genes: fig|222.466.peg.1947

42. 5'-nucleotidase (dTMP), EC 3.1.3.35, 3.1.3.89, 3.1.3.5
   DTMP + H2O -> Phosphate + Thymidine  (cytoplasm)
   Genes: fig|222.466.peg.5244

43. Thymidine kinase (ATP:thymidine), EC 2.7.1.145, 2.7.1.21
   Thymidine + ATP -> H+ + ADP + DTMP  (cytoplasm)
   Genes: fig|222.466.peg.369 or fig|222.466.peg.2029

44. DTMP kinase, EC 2.7.4.13, 2.7.4.12, 2.7.4.9
   ATP + DTMP <-> ADP + DTDP  (cytoplasm)
   Genes: fig|222.466.peg.5373

45. Nucleoside-diphosphate kinase (ATP:dTDP), EC 2.7.4.6
   ATP + DTDP <-> ADP + DTTP  (cytoplasm)
   Genes: fig|222.466.peg.6101

46. Nucleoside triphosphate pyrophosphorylase (dttp), EC 3.6.1.19, 3.6.1.9
   DTTP + H2O -> H+ + DTMP + Diphosphate  (cytoplasm)
   Genes: fig|222.466.peg.5422

47. RE2954
   Phosphoenolpyruvate + H+ + DTDP -> DTTP + Pyruvate  (cytoplasm)
   Genes: fig|222.466.peg.7355

48. 5'-nucleotidase (dUMP), EC 3.1.3.5, 3.1.3.89
   H2O + DUMP -> Deoxyuridine + Phosphate  (cytoplasm)
   Genes: fig|222.466.peg.644 or fig|222.466.peg.5244

49. Deoxyuridine kinase (ATP:Deoxyuridine), EC 2.7.1.145, 2.7.1.21
   Deoxyuridine + ATP -> H+ + ADP + DUMP  (cytoplasm)
   Genes: fig|222.466.peg.4927

50. 5'-nucleotidase (CMP), EC 3.1.3.5, 3.1.3.91
   H2O + CMP -> Cytidine + Phosphate  (cytoplasm)
   Genes: fig|222.466.peg.5244

51. Cytidine kinase (GTP), EC 2.7.1.48, 2.7.1.213
   Cytidine + GTP -> H+ + GDP + CMP  (cytoplasm)
   Genes: fig|222.466.peg.5907

52. ATP:cytidine 5'-phosphotransferase, EC 2.7.1.48, 2.7.1.213
   Cytidine + ATP -> H+ + ADP + CMP  (cytoplasm)

53. 5'-nucleotidase (AMP), EC 3.1.3.5
   H2O + AMP -> Phosphate + Adenosine  (cytoplasm)
   Genes: fig|222.466.peg.644 or fig|222.466.peg.5244

54. Adenosine deaminase, EC 3.5.4.4
   H+ + Adenosine + H2O -> Ammonium + Inosine  (cytoplasm)
   Genes: fig|222.466.peg.3610

55. Adenosine kinase, EC 2.7.1.74, 2.7.1.20
   ATP + Adenosine -> H+ + ADP + AMP  (cytoplasm)
   Genes: fig|222.466.peg.3741

56. Adenylate kinase, EC 2.7.4.3
   ATP + AMP <-> 2 ADP  (cytoplasm)
   Genes: fig|222.466.peg.3741

57. Nucleoside-diphosphate kinase (ATP:UDP), EC 2.7.4.6
   ATP + UDP <-> ADP + UTP  (cytoplasm)
   Genes: fig|222.466.peg.6101

58. Nucleoside triphosphate pyrophosphorylase (utp), EC 3.6.1.8, 3.6.1.9
   UTP + H2O -> H+ + UMP + Diphosphate  (cytoplasm)
   Genes: fig|222.466.peg.5422

59. Ribonucleoside-triphosphate reductase (UTP) (flavodoxin)
   2 Flavodoxin reduced + 2 H+ + UTP -> DUTP + H2O + 2 Flavodoxin semi oxidized  (cytoplasm)
   Genes: fig|222.466.peg.6804

60. Nucleoside-diphosphate kinase (ATP:GDP), EC 2.7.4.6
   ATP + GDP <-> ADP + GTP  (cytoplasm)
   Genes: fig|222.466.peg.6101

61. ADPribose diphosphatase, EC 3.6.1.13
   ADPribose + H2O -> Alpha-D-Ribose 5-phosphate + 2 H+ + AMP  (cytoplasm)
   Genes: fig|222.466.peg.7156 or fig|222.466.peg.3669

62. AMP nucleosidase, EC 3.2.2.4
   H2O + AMP -> Alpha-D-Ribose 5-phosphate + Adenine  (cytoplasm)
   Genes: fig|222.466.peg.5163

63. Nucleoside triphosphate pyrophosphorylase (atp), EC 3.6.1.8, 3.6.1.9
   ATP + H2O -> H+ + Diphosphate + AMP  (cytoplasm)
   Genes: fig|222.466.peg.5422

64. Cytosine deaminase, EC 3.5.4.1
   H+ + H2O + Cytosine -> Ammonium + Uracil  (cytoplasm)
   Genes: fig|222.466.peg.936 or fig|222.466.peg.936 or fig|222.466.peg.7063

65. Ap5A hydrolase, EC 3.6.1.61
   H2O + P1,P5-Bis(5'-adenosyl) pentaphosphate -> 2 H+ + ADP + ATP  (cytoplasm)
   Genes: fig|222.466.peg.248

66. Adenylate cyclase, EC 4.6.1.1
   ATP -> Diphosphate + CAMP  (cytoplasm)
   Genes: fig|222.466.peg.2031 or fig|222.466.peg.2030 or fig|222.466.peg.1432

67. 3',5'-cyclic-nucleotide phosphodiesterase, EC 3.1.4.53, 3.1.4.17
   H2O + CAMP -> H+ + AMP  (cytoplasm)
   Genes: fig|222.466.peg.827 or fig|222.466.peg.730

68. Nucleoside-triphosphatase (GTP), EC 3.6.1.5, 3.6.5.5, 3.6.1.15, 3.6.5.3, 3.6.5.1, 3.6.5.2, 3.6.5.6, 3.6.5.4
   H2O + GTP -> H+ + Phosphate + GDP  (cytoplasm)
   Genes: fig|222.466.peg.6522 or fig|222.466.peg.565 or fig|222.466.peg.1264 or fig|222.466.peg.6086

69. Adentylate kinase (GTP), EC 2.7.4.10, 2.7.4.4
   GTP + AMP <-> ADP + GDP  (cytoplasm)
   Genes: fig|222.466.peg.3741

70. Gp4G hydrolase
   P1,P4-Bis(5'-guanosyl) tetraphosphate + H2O -> 2 H+ + 2 GDP  (cytoplasm)
   Genes: fig|222.466.peg.248

71. Cytidylate kinase (CMP), EC 2.7.4.25, 2.7.4.14
   ATP + CMP <-> ADP + CDP  (cytoplasm)
   Genes: fig|222.466.peg.6559

72. CDP phosphohydrolase, EC 3.6.1.6, 3.6.1.5
   H2O + CDP -> H+ + Phosphate + CMP  (cytoplasm)

73. Ribonucleoside-diphosphate reductase (CDP), EC 1.17.4.1
   Reduced thioredoxin + CDP -> Oxidized thioredoxin + H2O + DCDP  (cytoplasm)
   Genes: fig|222.466.peg.216 and fig|222.466.peg.217

74. Nucleoside-diphosphate kinase (ATP:dCDP), EC 2.7.4.6
   ATP + DCDP <-> ADP + DCTP  (cytoplasm)
   Genes: fig|222.466.peg.6101

75. Nucleoside triphosphate pyrophosphorylase (dctp), EC 3.6.1.9, 3.6.1.12, 3.6.1.65
   DCTP + H2O -> H+ + Diphosphate + DCMP  (cytoplasm)
   Genes: fig|222.466.peg.5422

76. Cytidylate kinase (dCMP), EC 2.7.4.13, 2.7.4.14, 2.7.4.25
   ATP + DCMP <-> ADP + DCDP  (cytoplasm)
   Genes: fig|222.466.peg.6559

77. 5'-nucleotidase (dCMP), EC 3.1.3.5, 3.1.3.89
   DCMP + H2O -> Phosphate + Deoxycytidine  (cytoplasm)
   Genes: fig|222.466.peg.644 or fig|222.466.peg.5244

78. DCTP deaminase, EC 3.5.4.13
   H+ + DCTP + H2O -> DUTP + Ammonium  (cytoplasm)
   Genes: fig|222.466.peg.1917

79. Nucleoside-diphosphate kinase (ATP:CDP), EC 2.7.4.6
   ATP + CDP <-> CTP + ADP  (cytoplasm)
   Genes: fig|222.466.peg.6101

80. Nucleoside triphosphate pyrophosphorylase (ctp), EC 3.6.1.8, 3.6.1.9, 3.6.1.65
   CTP + H2O -> H+ + Diphosphate + CMP  (cytoplasm)
   Genes: fig|222.466.peg.5422

81. Nucleoside-triphosphatase (CTP), EC 3.6.1.5, 3.6.1.15
   CTP + H2O -> H+ + Phosphate + CDP  (cytoplasm)
   Genes: fig|222.466.peg.6522

82. Ribonucleoside-diphosphate reductase (CDP) (glutaredoxin)
   Glutaredoxin (reduced) + CDP -> H2O + DCDP + Glutaredoxin (oxidized)  (cytoplasm)
   Genes: fig|222.466.peg.216

83. Pyruvate kinase(4), EC 2.7.1.40
   Phosphoenolpyruvate + H+ + CDP -> CTP + Pyruvate  (cytoplasm)
   Genes: fig|222.466.peg.7355

84. Ribonucleoside-triphosphate reductase (CTP) (flavodoxin)
   2 Flavodoxin reduced + 2 H+ + CTP -> DCTP + H2O + 2 Flavodoxin semi oxidized  (cytoplasm)
   Genes: fig|222.466.peg.6804

85. 5'-nucleotidase (dGMP), EC 3.1.3.5, 3.1.3.89
   H2O + DGMP -> Deoxyguanosine + Phosphate  (periplasm)
   Genes: fig|222.466.peg.644 or fig|222.466.peg.5244

86. Ribonucleoside-diphosphate reductase (UDP) (glutaredoxin)
   Glutaredoxin (reduced) + UDP -> DUDP + H2O + Glutaredoxin (oxidized)  (cytoplasm)
   Genes: fig|222.466.peg.216

87. Ribonucleoside-diphosphate reductase (ADP) (glutaredoxin)
   ADP + Glutaredoxin (reduced) -> DADP + H2O + Glutaredoxin (oxidized)  (cytoplasm)
   Genes: (fig|222.466.peg.217 and fig|222.466.peg.216) or (fig|222.466.peg.4664 and fig|222.466.peg.4666)

88. Ribonucleoside-diphosphate reductase (GDP) (glutaredoxin)
   Glutaredoxin (reduced) + GDP -> DGDP + H2O + Glutaredoxin (oxidized)  (cytoplasm)
   Genes: (fig|222.466.peg.217 and fig|222.466.peg.216) or (fig|222.466.peg.4664 and fig|222.466.peg.4666)

89. Nucleoside-diphosphate kinase (ATP:dGDP), EC 2.7.4.6
   DGDP + ATP <-> ADP + DGTP  (cytoplasm)
   Genes: fig|222.466.peg.6101

90. Nucleoside triphosphate pyrophosphorylase (dgtp), EC 3.6.1.-, 3.6.1.19, 3.6.1.9
   H2O + DGTP -> H+ + Diphosphate + DGMP  (cytoplasm)
   Genes: fig|222.466.peg.5422

91. 5'-nucleotidase (dGMP), EC 3.1.3.5, 3.1.3.89
   DGMP + H2O -> Phosphate + Deoxyguanosine  (cytoplasm)
   Genes: fig|222.466.peg.644 or fig|222.466.peg.5244

92. Deoxyguanylate kinase (dGMP:ATP), EC 2.7.4.13, 2.7.4.12, 2.7.4.8
   ATP + DGMP <-> ADP + DGDP  (cytoplasm)
   Genes: fig|222.466.peg.5181

93. Nucleoside triphosphate tripolyhydrolase, EC 3.1.5.1
   H2O + DGTP -> Inorganic triphosphate + Deoxyguanosine  (cytoplasm)
   Genes: fig|222.466.peg.1158

94. Guanylate cyclase, EC 4.6.1.2, 4.6.1.1
   GTP -> Diphosphate + 3',5'-Cyclic GMP  (cytoplasm)
   Genes: fig|222.466.peg.2031 or fig|222.466.peg.2030 or fig|222.466.peg.1432

95. 3',5'-cyclic-nucleotide phosphodiesterase, EC 3.1.4.35, 3.1.4.17
   H2O + 3',5'-Cyclic GMP -> H+ + GMP  (cytoplasm)
   Genes: fig|222.466.peg.827 or fig|222.466.peg.730

96. ATP amine hydrolysis (spontaneous), EC 3.5.4.17, 3.5.4.18
   H+ + ATP + H2O -> Ammonium + ITP  (cytoplasm)
   Genes: none (spontaneous)

97. Adentylate kinase (ITP)
   ITP + AMP <-> ADP + IDP  (cytoplasm)
   Genes: fig|222.466.peg.3741

98. Nucleoside triphosphate pyrophosphorylase (itp), EC 3.6.1.8, 3.6.1.-, 3.6.1.9
   H2O + ITP -> H+ + IMP + Diphosphate  (cytoplasm)
   Genes: fig|222.466.peg.5422

99. Nucleoside-triphosphatase (ITP), EC 3.6.1.5
   H2O + ITP -> H+ + Phosphate + IDP  (cytoplasm)
   Genes: fig|222.466.peg.6522

100. GTP amine hydrolysis (spontaneous)
   H+ + H2O + GTP -> XTP + Ammonium  (cytoplasm)
   Genes: fig|222.466.peg.1482

101. Nucleoside triphosphate pyrophosphorylase (xtp), EC 3.6.1.66, 3.6.1.-
   XTP + H2O -> H+ + Diphosphate + Xanthosine 5'-phosphate  (cytoplasm)
   Genes: fig|222.466.peg.5154

102. 5'-nucleotidase (XMP), EC 3.1.3.5
   H2O + Xanthosine 5'-phosphate -> Xanthosine + Phosphate  (periplasm)
   Genes: fig|222.466.peg.644 or fig|222.466.peg.5244

103. 5'-nucleotidase (dUMP), EC 3.1.3.5, 3.1.3.89
   DUMP + H2O -> Deoxyuridine + Phosphate  (periplasm)
   Genes: fig|222.466.peg.644 or fig|222.466.peg.5244

104. 5'-nucleotidase (UMP), EC 3.1.3.5
   H2O + UMP -> Uridine + Phosphate  (periplasm)
   Genes: fig|222.466.peg.644 or fig|222.466.peg.5244

105. 5'-nucleotidase (dCMP), EC 3.1.3.5, 3.1.3.89
   H2O + DCMP -> Deoxycytidine + Phosphate  (periplasm)
   Genes: fig|222.466.peg.644 or fig|222.466.peg.5244

106. 5'-nucleotidase (CMP), EC 3.1.3.5, 3.1.3.91
   H2O + CMP -> Cytidine + Phosphate  (periplasm)
   Genes: fig|222.466.peg.644 or fig|222.466.peg.5244

107. 5'-nucleotidase (dTMP), EC 3.1.3.35, 3.1.3.89, 3.1.3.5
   H2O + DTMP -> Thymidine + Phosphate  (periplasm)
   Genes: fig|222.466.peg.644 or fig|222.466.peg.5244

108. 5'-nucleotidase (dAMP), EC 3.1.3.5, 3.1.3.89
   H2O + DAMP -> Phosphate + Deoxyadenosine  (periplasm)
   Genes: fig|222.466.peg.644 or fig|222.466.peg.5244

109. 5'-nucleotidase (AMP), EC 3.1.3.5
   H2O + AMP -> Adenosine + Phosphate  (periplasm)
   Genes: fig|222.466.peg.644 or fig|222.466.peg.5244

110. 5'-nucleotidase (GMP), EC 3.1.3.5
   H2O + GMP -> Guanosine + Phosphate  (periplasm)
   Genes: fig|222.466.peg.644 or fig|222.466.peg.5244

111. Ribonucleoside-diphosphate reductase (GDP), EC 1.17.4.1
   GDP + Reduced thioredoxin -> DGDP + Oxidized thioredoxin + H2O  (cytoplasm)
   Genes: fig|222.466.peg.216 and fig|222.466.peg.217

112. Guanine phosphoribosyltransferase, EC 2.4.2.8, 2.4.2.7, 2.4.2.22
   Guanine + 5-Phospho-alpha-D-ribose 1-diphosphate -> Diphosphate + GMP  (cytoplasm)
   Genes: fig|222.466.peg.6079 or fig|222.466.peg.1412

113. 5'-nucleotidase (IMP), EC 3.1.3.5, 3.1.3.99
   H2O + IMP -> Inosine + Phosphate  (periplasm)
   Genes: fig|222.466.peg.644 or fig|222.466.peg.5244

114. Diguanylate cyclase
   2 GTP -> Cyclic diguanosine monophosphate + 2 Diphosphate  (cytoplasm)
   Genes: fig|222.466.peg.4953 or fig|222.466.peg.6407 or fig|222.466.peg.2222 or fig|222.466.peg.288 or fig|222.466.peg.3527

115. Linear diguanylate phosphodiesterase
   5-Phosphoguanylyl(3->5)guanosine + H2O -> H+ + 2 GMP  (cytoplasm)
   Genes: fig|222.466.peg.5688

116. Ribonucleoside-triphosphate reductase (ATP) (flavodoxin)
   2 Flavodoxin reduced + 2 H+ + ATP -> DATP + H2O + 2 Flavodoxin semi oxidized  (cytoplasm)
   Genes: fig|222.466.peg.6804

117. Ribonucleoside-triphosphate reductase (GTP) (flavodoxin)
   2 Flavodoxin reduced + 2 H+ + GTP -> H2O + 2 Flavodoxin semi oxidized + DGTP  (cytoplasm)
   Genes: fig|222.466.peg.6804

118. Carbamate deaminase, EC 4.2.1.104, 3.5.1.110
   2 H+ + Carbamate -> Ammonium + CO2  (cytoplasm)
   Genes: fig|222.466.peg.3526

119. Ap4A synthetase, EC 2.7.7
   H+ + 2 ATP -> Diphosphate + P1,P4-Bis(5'-adenosyl) tetraphosphate  (cytoplasm)
   Genes: fig|222.466.peg.3908

120. Ap4A hydrolase, EC 3.6.1.41
   H2O + P1,P4-Bis(5'-adenosyl) tetraphosphate -> 2 H+ + 2 ADP  (cytoplasm)
   Genes: fig|222.466.peg.248

121. Peroxyaminoacrylate reductase
   NADH + Peroxyaminoacrylate -> NAD+ + H2O + 3-Aminoacrylate  (cytoplasm)
   Genes: fig|222.466.peg.2066

122. 3-aminoacrylate hydrolase, EC 3.5.1.-
   H+ + H2O + 3-Aminoacrylate -> Ammonium + Malonate semialdehyde  (cytoplasm)
   Genes: fig|222.466.peg.373

123. Malonic semialdehyde reductase, EC 1.1.1.298, 1.1.1.-
   H+ + Malonate semialdehyde + NADPH -> NADP+ + 3-Hydroxypropanoate  (cytoplasm)
   Genes: fig|222.466.peg.500

124. Pyruvate kinase(2), EC 2.7.1.40
   Phosphoenolpyruvate + H+ + UDP -> UTP + Pyruvate  (cytoplasm)
   Genes: fig|222.466.peg.7355

125. Pyruvate kinase(3), EC 2.7.1.40
   Phosphoenolpyruvate + H+ + GDP -> GTP + Pyruvate  (cytoplasm)
   Genes: fig|222.466.peg.7355

126. Nicotinate-nucleotide adenylyltransferase, EC 2.7.7.18, 2.7.7.1
   H+ + ATP + Nicotinate D-ribonucleotide <-> Diphosphate + Deamino-NAD+  (cytoplasm)
   Genes: fig|222.466.peg.6179

Subsystem: Nucleotide Salvage Pathway